AGORA2 Streptococcus pneumoniae AP200, a genome-scale metabolic model of Streptococcus pneumoniae AP200: subsystems with one or two reactions

Benzoate degradation
1. 4-oxalocrotonate tautomerase, EC 5.3.2.6
   2-Hydroxymuconate <-> 4-Oxalocrotonate  (cytosol)
   Genes: SPAP_RS05845

Butanoate metabolism
1. acetolactate decarboxylase, EC 4.1.1.5
   (S)-2-Acetolactate + H+ -> (R)-Acetoin + CO2  (cytosol)
   Genes: SPAP_RS07005
2. acetoin dehydrogenase complex, EC 2.3.1.190
   (R)-Acetoin + CoA + NAD+ <-> Acetaldehyde + Acetyl-CoA + H+ + NADH  (cytosol)
   Genes: SPAP_RS05190 and SPAP_RS05195 and SPAP_RS05185 and SPAP_RS05200

Fatty acid oxidation
1. Acetyl Coenzyme A Acp Transacylase, EC 2.3.1.38
   acyl carrier protein + Acetyl-CoA <-> Acetyl-ACP + CoA  (cytosol)
   Genes: SPAP_RS02140 and SPAP_RS02165
2. Malonyl Coenzyme A-Acp Transacylase, EC 2.3.1.85
   acyl carrier protein + Malonyl-CoA <-> CoA + Malonyl-[acyl-carrier protein]  (cytosol)
   Genes: SPAP_RS02155

Ascorbate and aldarate metabolism
1. L-ascorbate 6-phosphate lactonase, EC 3.1.1.-
   L-ascorbate-6-phosphate + H2O -> 3-keto-L-gulonate-6-phosphate + H+  (cytosol)
   Genes: SPAP_RS10190

Biotin metabolism
1. biotin-carboxyl-carrier-protein:carbon-dioxide ligase (ADP-forming)
   Holocarboxylase (biotin covalent bound to Lys residue of apoC) + ATP + Bicarbonate -> ADP + Carboxybiotin-carboxyl-carrier protein + H+ + phosphate  (cytosol)
   Genes: SPAP_RS02170 and unknown gene and SPAP_RS09415 and SPAP_RS02180

Citric acid cycle
1. fumarate reductase, EC 1.3.99.1
   Fumarate + Menaquinol 8 -> Menaquinone 8 + Succinate  (cytosol)
2. fumarate reductase, EC 1.3.99.1
   2-Demethylmenaquinol 8 + Fumarate -> 2-Demethylmenaquinone 8 + Succinate  (cytosol)

Lipopolysaccharide biosynthesis
1. Glucosyltransferase IV, reversible, EC 2.4.1.-
   phosphate + Sucrose <-> D-Fructose + D-Glucose 1-phosphate  (cytosol)
   Genes: SPAP_RS09385

tRNA Charging
1. glutamyl-tRNA reductase, EC 1.2.1.70
   L-Glutamyl-tRNA(Glu) + H+ + NADPH -> L-Glutamate 1-semialdehyde + NADP+ + tRNA (Glu)  (cytosol)
2. Glutamyl-tRNA synthetase, EC 6.1.1.17
   ATP + L-glutamate + tRNA (Glu) -> AMP + L-Glutamyl-tRNA(Glu) + Diphosphate  (cytosol)
   Genes: SPAP_RS10475

Miscellaneous
1. Carboxylic Acid Dissociation, EC 4.2.1.1
   CO2 + H2O <-> H+ + Bicarbonate  (cytosol)
   Genes: SPAP_RS00365

Biosynthesis of siderophore group nonribosomal peptides
1. isochorismatase, EC 3.3.2.1
   H2O + Isochorismate -> 2,3-Dihydro-2,3-dihydroxybenzoate + Pyruvate  (cytosol)
   Genes: SPAP_RS08680

Oxidative phosphorylation
1. Inorganic Diphosphatase, EC 3.6.1.1
   H2O + Diphosphate -> H+ + 2 phosphate  (cytosol)
   Genes: SPAP_RS07670

Lipoate metabolism
1. RE1944, EC 2.3.1.65
   ATP + Lipoate <-> lipoyl-AMP(1-) + Diphosphate  (cytosol)
   Genes: SPAP_RS05205

ROS detoxification
1. Superoxide Dismutase, EC 1.15.1.1
   2 H+ + 2 superoxide -> Hydrogen peroxide + O2  (cytosol)
   Genes: SPAP_RS03670
2. hydrogen peroxide reductase (thioredoxin), EC 1.11.1.7
   Hydrogen peroxide + Reduced thioredoxin -> 2 H2O + Oxidized thioredoxin  (cytosol)
   Genes: SPAP_RS08740

Others
1. Peptide-methionine thioredoxin-disulfide S-oxidoreductase
   H2O + Peptide-L-methionine + Oxidized thioredoxin <-> Peptide-L-methionine (R)-S-oxide + Reduced thioredoxin  (cytosol)
   Genes: SPAP_RS06835 or SPAP_RS03210

Sulfur metabolism
1. Thioredoxin reductase (EC 1.8.1.9)
   H+ + NADPH + Oxidized thioredoxin <-> NADP+ + Reduced thioredoxin  (cytosol)
   Genes: SPAP_RS07820 or SPAP_RS07315

Methane metabolism
1. D-Xylulose-5-phosphate:formaldehyde glycolaldehydetransferase
   formaldehyde + D-xylulose 5-phosphate(2-) <-> glycerone + Glyceraldehyde 3-phosphate  (cytosol)

Unassigned
1. ATP:(R)-Glycerate 3-Phosphotransferase Ec:2.7.1.31
   ATP + D-glycerate -> 3-Phospho-D-glycerate + ADP + H+  (cytosol)
   Genes: SPAP_RS00265 or SPAP_RS02735 or SPAP_RS05280